One subsystem of AGORA2 Serratia rubidaea NBRC 103169, a genome-scale metabolic model of Serratia rubidaea NBRC 103169, version 2.01: 6 reactions and 13 genes.

- (S)-3-hydroxybutanoyl-CoA(4-) ⇌ (R)-3-hydroxybutanoyl-CoA(4-) in the cytosol. (S)-3-Hydroxybutanoyl-coa[c] 3-epimerase (EC 5.1.2.3), encoded by SR2_RS08170 or SR2_RS10185.
- (S)-2-Acetolactate + H+ → (R)-Acetoin + CO2 in the cytosol. acetolactate decarboxylase (EC 4.1.1.5), encoded by SR2_RS22100.
- (R)-Acetoin + CoA + NAD+ ⇌ Acetaldehyde + Acetyl-CoA + H+ + NADH in the cytosol. acetoin dehydrogenase complex (EC 2.3.1.190), encoded by SR2_RS11005 and SR2_RS10995 and SR2_RS11000 and unknown gene.
- crotonoyl-CoA(4-) + H+ + NADH ⇌ Butanoyl-CoA + NAD+ in the cytosol. acyl-CoA dehydrogenase (butanoyl-CoA) (EC 1.3.8.1), encoded by SR2_RS09655 or (SR2_RS16340 or SR2_RS19165 or SR2_RS18120 or SR2_RS09650).
- H+ + trans-Hex-2-enoyl-CoA + NADH ⇌ Hexanoyl-CoA (n-C6:0CoA) + NAD+ in the cytosol. acyl-CoA dehydrogenase (hexanoyl-CoA) (EC 1.3.8.1), encoded by SR2_RS09655.
- (R)-3-hydroxybutyrate + NAD+ ⇌ Acetoacetate + H+ + NADH in the cytosol. (R)-3-Hydroxybutanoate:NAD+ oxidoreductase (EC 1.1.1.30), encoded by SR2_RS12910 or SR2_RS06925.

Subsystem: Butanoate metabolism